The Consensus Genome-Scale Metabolic Model of Yeast (SysBioChalmers/yeast-GEM): N-glycan biosynthesis
Organism: Saccharomyces cerevisiae S288C
25 reactions and 33 genes.

1. alpha 1,2-mannosyltransferase, EC 2.4.1.-
   beta-D-mannosyldiacetylchitobiosyldiphosphodolichol + GDP-alpha-D-mannose + H+ -> alpha-D-mannosyl-beta-D-mannosyldiacetylchitobiosyldiphosphodolichol + GDP  (Golgi)
   Genes: KTR4 or KTR3 or KRE2 or YUR1 or KTR2 or KTR5 or KTR1 or KTR6
   Evidence: PMID 14752117, 21623372, 8631921, 9020857
   Note: model.S(604,171) curated (PR #222)

2. beta-1,4 mannosyltransferase, EC 2.4.1.142
   GDP-alpha-D-mannose + N,N'-diacetylchitobiosyldiphosphodolichol -> beta-D-mannosyldiacetylchitobiosyldiphosphodolichol + GDP + H+  (cytoplasm)
   Genes: ALG1
   Evidence: PMID 6368538
   Note: model.S(601,205) curated (PR #222)

3. dolichol kinase, EC 2.7.1.108
   CTP + dolichol + H+ -> CDP + dolichyl phosphate  (cytoplasm)
   Genes: SEC59
   Note: model.S(601,317) curated (PR #222)

4. dolichyl-phosphate D-mannosyltransferase, EC 2.4.1.83
   dolichyl phosphate [cytoplasm] + GDP-alpha-D-mannose [cytoplasm] -> dolichyl D-mannosyl phosphate [endoplasmic reticulum] + GDP [cytoplasm] + H+ [cytoplasm]
   Genes: DPM1
   Note: model.S(601,318) curated (PR #222)

5. dolichyl-phosphate-mannose--protein mannosyltransferase, EC 2.4.1.109
   dolichyl D-mannosyl phosphate -> dolichyl phosphate + mannan  (endoplasmic reticulum)
   Genes: (PMT2 and PMT1) or PMT5 or PMT4 or PMT3
   Note: model.S(602,319) curated (PR #222)

6. UDP-N-acetyl-D-glucosamine:dolichyl-phosphate N-acetyl-D-glucosamine phosphotransferase, EC 2.7.8.15
   dolichyl phosphate + UDP-N-acetyl-alpha-D-glucosamine <-> N-Acetyl-D-glucosaminyldiphosphodolichol + UMP  (endoplasmic reticulum)
   Genes: ALG7
   Note: added after new annotation (PR #142)

7. UDP-N-acetylglucosamine transferase subunit ALG14 (Asparagine-linked glycosylation protein 14), EC 2.4.1.141
   UDP-N-acetyl-alpha-D-glucosamine + N-Acetyl-D-glucosaminyldiphosphodolichol <-> H+ + UDP + N,N'-Chitobiosyldiphosphodolichol  (endoplasmic reticulum)
   Genes: ALG14 and ALG13
   Note: added after new annotation (PR #142)

8. Dolichyl-diphosphate phosphohydrolase, EC 3.6.1.43
   H+ + H2O + Dolichyl diphosphate <-> dolichyl phosphate + phosphate  (endoplasmic reticulum)
   Genes: CAX4
   Note: added after new annotation (PR #142) | model.S(602,3615) curated (PR #222)

9. dolichyl beta-D-glucosyl phosphate:D-Glc-alpha-(1->3)-D-Glc-alpha-(1->3)-D-Man-alpha-(1->2)-D-Man-alpha-(1->2)-D-Man-alpha-(1->3)-[D-Man-alpha-(1->2)-D-Man-alpha-(1->3)-[D-Man-alpha-(1->2)-D-Man-alpha-(1->6)]-D-Man-alpha-(1->6)]-D-Man-beta-(1->4)-D-GlcNAc-beta-(1->4)-D-GlcNAc-diphosphodolichol alpha-1,2-glucosyltransferase, EC 2.4.1.256
   H+ + Dolichyl beta-D-glucosyl phosphate + G10599 <-> dolichyl phosphate + G00008  (endoplasmic reticulum)
   Genes: DIE2
   Note: added after new annotation (PR #142) | model.S(602,3618) curated (PR #222)

10. Alpha-1,2-mannosyltransferase ALG9 (EC 2.4.1.259) (EC 2.4.1.261) (Asparagine-linked glycosylation protein 9) (Dol-P-Man:Man(6)GlcNAc(2)-PP-Dol alpha-1,2-mannosyltransferase) (Dol-P-Man:Man(8)GlcNAc(2)-PP-Dol alpha-1,2-mannosyltransferase)
   dolichyl D-mannosyl phosphate + G10595 <-> dolichyl phosphate + G10596  (endoplasmic reticulum)
   Genes: ALG9
   Note: added after new annotation (PR #142) | model.S(602,3674) curated (PR #222)

11. Alpha-1,2-mannosyltransferase ALG9 (EC 2.4.1.259) (EC 2.4.1.261) (Asparagine-linked glycosylation protein 9) (Dol-P-Man:Man(6)GlcNAc(2)-PP-Dol alpha-1,2-mannosyltransferase) (Dol-P-Man:Man(8)GlcNAc(2)-PP-Dol alpha-1,2-mannosyltransferase)
   dolichyl D-mannosyl phosphate + G10597 <-> dolichyl phosphate + G00007  (endoplasmic reticulum)
   Genes: ALG9
   Note: added after new annotation (PR #142)

12. Dol-P-Man:Man(7)GlcNAc(2)-PP-Dol alpha-1,6-mannosyltransferase (EC 2.4.1.260) (Asparagine-linked glycosylation protein 12) (Dolichyl-P-Man:Man(7)GlcNAc(2)-PP-dolichyl-alpha-1,6-mannosyltransferase) (Extracellular mutant protein 39) (Mannosyltransferase ALG12)
   dolichyl D-mannosyl phosphate + G10596 <-> dolichyl phosphate + G10597  (endoplasmic reticulum)
   Genes: ALG12
   Note: added after new annotation (PR #142)

13. dolichyl beta-D-glucosyl phosphate:D-Man-alpha-(1->2)-D-Man-alpha-(1->2)-D-Man-alpha-(1->3)-[D-Man-alpha-(1->2)-D-Man-alpha-(1->3)-[D-Man-alpha-(1->2)-D-Man-alpha-(1->6)]-D-Man-alpha-(1->6)]-D-Man-beta-(1->4)-D-GlcNAc-beta-(1->4)-D-GlcNAc-diphosphodolichol alpha-1,3-glucosyltransferase, EC 2.4.1.267
   H+ + Dolichyl beta-D-glucosyl phosphate + G00007 <-> dolichyl phosphate + G10598  (endoplasmic reticulum)
   Genes: ALG6
   Note: added after new annotation (PR #142) | model.S(602,3681) curated (PR #222)

14. dolichyl beta-D-glucosyl phosphate:D-Glc-alpha-(1->3)-D-Man-alpha-(1->2)-D-Man-alpha-(1->2)-D-Man-alpha-(1->3)-[D-Man-alpha-(1->2)-D-Man-alpha-(1->3)-[D-Man-alpha-(1->2)-D-Man-alpha-(1->6)]-D-Man-alpha-(1->6)]-D-Man-beta-(1->4)-D-GlcNAc-beta-(1->4)-D-GlcNAc-diphosphodolichol alpha-1,3-glucosyltransferase, EC 2.4.1.265
   H+ + Dolichyl beta-D-glucosyl phosphate + G10598 <-> dolichyl phosphate + G10599  (endoplasmic reticulum)
   Genes: ALG8
   Note: added after new annotation (PR #142) | model.S(602,3682) curated (PR #222)

15. UDPglucose:dolichyl-phosphate beta-D-glucosyltransferase, EC 2.4.1.117
   dolichyl phosphate + UDP-D-glucose <-> 2 H+ + UDP + Dolichyl beta-D-glucosyl phosphate  (endoplasmic reticulum)
   Genes: ALG5
   Note: added after new annotation (PR #142) | MetaNetX ID curated (PR #220) | model.S(602,3689) curated (PR #222)

16. Mannosyl-oligosaccharide glucosidase (EC 3.2.1.106) (Processing A-glucosidase I) (Glucosidase I)
   H2O + G00009 <-> G00171 + D-glucose  (endoplasmic reticulum)
   Genes: CWH41
   Note: added after new annotation (PR #142)

17. Glucosidase 2 subunit alpha (EC 3.2.1.84) (Alpha-glucosidase II subunit alpha) (Glucosidase II subunit alpha) (Reversal of TOR2 lethality protein 2)
   H2O + G00171 <-> D-glucose + G00010  (endoplasmic reticulum)
   Genes: ROT2
   Note: added after new annotation (PR #142)

18. Glucosidase 2 subunit alpha (EC 3.2.1.84) (Alpha-glucosidase II subunit alpha) (Glucosidase II subunit alpha) (Reversal of TOR2 lethality protein 2)
   H2O + G00010 <-> D-glucose + G00011  (endoplasmic reticulum)
   Genes: ROT2
   Note: added after new annotation (PR #142)

19. Endoplasmic reticulum mannosyl-oligosaccharide 1,2-alpha-mannosidase (EC 3.2.1.113) (ER alpha-1,2-mannosidase) (Man(9)-alpha-mannosidase), EC 3.2.1.-
   4 H2O + G00011 <-> G00012 + 4 D-mannose  (endoplasmic reticulum)
   Genes: MNS1 or MNL2
   Note: added after new annotation (PR #142)

20. alpha 1,2-mannosyloligosaccharide alpha-D-mannohydrolase, EC 3.2.1.113, 3.2.1.-
   H2O + G00011 <-> G10694 + D-mannose  (endoplasmic reticulum)
   Genes: MNS1 or MNL2
   Note: added after new annotation (PR #142)

21. Initiation-specific alpha-1,6-mannosyltransferase (EC 2.4.1.232) (Outer chain elongation protein 1)
   GDP-alpha-D-mannose + G10694 <-> H+ + GDP + G01813  (endoplasmic reticulum)
   Genes: OCH1
   Note: added after new annotation (PR #142)

22. Alpha-1,3/1,6-mannosyltransferase ALG2 (EC 2.4.1.132) (EC 2.4.1.257) (Asparagine-linked glycosylation protein 2) (GDP-Man:Man(1)GlcNAc(2)-PP-Dol alpha-1,3-mannosyltransferase) (GDP-Man:Man(1)GlcNAc(2)-PP-dolichol mannosyltransferase) (GDP-Man:Man(2)GlcNAc(2)-PP-Dol alpha-1,6-mannosyltransferase)
   GDP-alpha-D-mannose + G00003 <-> H+ + GDP + G00004  (endoplasmic reticulum)
   Genes: ALG2
   Note: added after new annotation (PR #142)

23. GDP-D-mannose:D-Man-alpha-(1->3)-D-Man-beta-(1->4)-D-GlcNAc-beta-(1->4)-D-GlcNAc-diphosphodolichol alpha-6-mannosyltransferase, EC 2.4.1.132, 2.4.1.257
   GDP-alpha-D-mannose + G00004 <-> H+ + GDP + G00005  (endoplasmic reticulum)
   Genes: ALG2
   Note: added after new annotation (PR #142)

24. GDP-mannose:glycolipid 1,2-alpha-D-mannosyltransferase, EC 2.4.1.131
   2 GDP-alpha-D-mannose + G00005 <-> 2 H+ + 2 GDP + G10526  (endoplasmic reticulum)
   Genes: ALG11
   Note: added after new annotation (PR #142)

25. GDP-mannose:glycolipid 1,2-alpha-D-mannosyltransferase, EC 2.4.1.131
   2 GDP-alpha-D-mannose + G10526 <-> 2 H+ + 2 GDP + G00006  (endoplasmic reticulum)
   Genes: ALG11
   Note: added after new annotation (PR #142)